AGORA2 Escherichia coli KTE62: Lipopolysaccharide biosynthesis
Organism: Escherichia coli KTE62
31 reactions and 35 genes.

1. Glucosyltransferase IV, reversible (GLCTR4r), EC 2.4.1.-
   phosphate + Sucrose <-> D-Fructose + D-Glucose 1-phosphate  (cytosol)
   Genes: WP_001351258.1
   MetaNetX MNXR79288

2. 3-deoxy-D-manno-octulosonic-acid 8-phosphate synthease, reversible (KDOPSr), EC 2.5.1.55
   D-Arabinose 5-phosphate + H2O + Phosphoenolpyruvate <-> 3-Deoxy-D-manno-octulosonate 8-phosphate + phosphate  (cytosol)
   Genes: A1SW_RS14390
   MetaNetX MNXR3176

3. 3-deoxy-manno-octulosonate-8-phosphatase (KDOPP), EC 3.1.3.45
   H2O + 3-Deoxy-D-manno-octulosonate 8-phosphate -> 3-Deoxy-D-manno-2-octulosonate + phosphate  (cytosol)
   Genes: A1SW_RS03495
   MetaNetX MNXR3175

4. 3-deoxy-manno-octulosonate cytidylyltransferase (KDOCT2), EC 2.7.7.38
   CTP + 3-Deoxy-D-manno-2-octulosonate -> CMP-3-deoxy-D-manno-octulosonate + Diphosphate  (cytosol)
   Genes: (WP_000030755.1 or A1SW_RS16525 or A1SW_RS04755 or WP_000011611.1) or (A1SW_RS13425 or WP_000922441.1 or A1SW_RS20165)
   MetaNetX MNXR69298

5. 3-deoxy-D-manno-octulosonic acid transferase (CDOSKT), EC 2.4.99.13
   CMP-3-deoxy-D-manno-octulosonate + KDO-lipid IV(A) <-> CMP + H+ + KDO(2)-lipid IV(A)  (cytosol)
   MetaNetX MNXR3620

6. Endotoxin Synthesis (lauroyl transferase) (EDTXS1), EC 2.3.1.-
   Dodecanoyl-ACP (n-C12:0ACP) + KDO(2)-lipid IV(A) -> acyl carrier protein + KDO(2)-lipid IV(A) with laurate  (cytosol)
   Genes: A1SW_RS11555 or WP_001295958.1 or A1SW_RS08715 or A1SW_RS15960
   MetaNetX MNXR37169

7. Endotoxin Synthesis (myristoyl transferase) (EDTXS2), EC 2.3.1.-
   KDO(2)-lipid IV(A) with laurate + Myristoyl-ACP (n-C14:0ACP) -> acyl carrier protein + KDO(2)-lipid (A)  (cytosol)
   Genes: WP_001296141.1
   MetaNetX MNXR26675

8. heptosyltransferase I (LPS core synthesis) (HEPT1), EC 2.4.1.-
   ADP-L-glycero-D-manno-heptose + KDO(2)-lipid (A) -> ADP + H+ + heptosyl-kdo2-lipidA  (cytosol)
   Genes: A1SW_RS01405
   MetaNetX MNXR2941

9. heptosyltransferase II (LPS core synthesis) (HEPT2), EC 2.4.1.-
   ADP-L-glycero-D-manno-heptose + heptosyl-kdo2-lipidA -> ADP + H+ + heptosyl-heptosyl-kdo2-lipidA  (cytosol)
   Genes: A1SW_RS01410
   MetaNetX MNXR2942

10. LPS heptose kinase I (LPS core synthesis) (HEPK1), EC 2.7.1.166
   ATP + heptosyl-heptosyl-kdo2-lipidA -> ADP + H+ + phospho-heptosyl-heptosyl-kdo2-lipidA  (cytosol)
   Genes: A1SW_RS01360
   MetaNetX MNXR69227

11. heptosyltransferase III (LPS core synthesis) (HEPT3), EC 2.4.1.-
   ADP-L-glycero-D-manno-heptose + phospho-heptosyl-heptosyl-kdo2-lipidA -> ADP + H+ + heptosyl-phospho-heptosyl-heptosyl-kdo2-lipidA  (cytosol)
   Genes: A1SW_RS01350
   MetaNetX MNXR83108

12. LPS heptose kinase II (LPS core synthesis) (HEPK2), EC 2.7.1.167
   ATP + heptosyl-phospho-heptosyl-heptosyl-kdo2-lipidA -> ADP + H+ + phospho-heptosyl-phospho-heptosyl-heptosyl-kdo2-lipidA  (cytosol)
   Genes: A1SW_RS01375
   MetaNetX MNXR69228

13. 3-deoxy-D-manno-octulosonic acid transferase III (LPS core biosynthesis) (MOAT3C), EC 2.4.99.12
   CMP-3-deoxy-D-manno-octulosonate + phospho-heptosyl-phospho-heptosyl-heptosyl-kdo2-lipidA -> CMP + H+ + kdo-phospho-heptosyl-phospho-heptosyl-heptosyl-kdo2-lipidA  (cytosol)
   MetaNetX MNXR69478

14. rhamnosyltransferase I (LPS core biosynthesis) (RHAT1), EC 2.4.1.-
   dTDP-L-rhamnose + kdo-phospho-heptosyl-phospho-heptosyl-heptosyl-kdo2-lipidA -> dTDP + H+ + inner core oligosaccharide lipid A (E coli)  (cytosol)
   MetaNetX MNXR94267

15. glucosyltransferase I (LPS core synthesis) (GLCTR1), EC 2.4.1.-
   inner core oligosaccharide lipid A (E coli) + UDPglucose -> glucosyl-inner core oligosaccharide lipid A + H+ + UDP  (cytosol)
   Genes: A1SW_RS01355
   MetaNetX MNXR94192

16. galactosyltransferase I (LPS core synthesis) (GALT1), EC 2.4.1.-
   glucosyl-inner core oligosaccharide lipid A + UDPglucose -> galactosyl-glucosyl-inner core oligosaccharide lipid A + H+ + UDP  (cytosol)
   MetaNetX MNXR69104

17. glucosyltransferase II (LPS core synthesis) (GLCTR2), EC 2.4.1.-
   galactosyl-glucosyl-inner core oligosaccharide lipid A + UDPglucose -> glucosyl-galactosyl-glucosyl-inner core oligosaccharide lipid A + H+ + UDP  (cytosol)
   MetaNetX MNXR69158

18. glucosyltransferase III (LPS core synthesis) (GLCTR3), EC 2.4.1.-
   glucosyl-galactosyl-glucosyl-inner core oligosaccharide lipid A + UDPglucose -> glucosyl-glucosyl-galactosyl-glucosyl-inner core oligosaccharide lipid A + H+ + UDP  (cytosol)
   Genes: A1SW_RS01380
   MetaNetX MNXR69159

19. heptosyltransferase IV (LPS core synthesis) (HEPT4), EC 2.4.1.56
   ADP-L-glycero-D-manno-heptose + glucosyl-glucosyl-galactosyl-glucosyl-inner core oligosaccharide lipid A -> ADP + core oligosaccharide lipid A + H+  (cytosol)
   MetaNetX MNXR83109

20. 3-deoxy-D-manno-octulosonic acid transferase (MOAT), EC 2.4.99.12
   CMP-3-deoxy-D-manno-octulosonate + 2,3,23-Tetrakis(beta-hydroxymyristoyl)-D-glucosaminyl-1,6-beta-D-glucosamine 1,4-bisphosphate -> CMP + H+ + KDO-lipid IV(A)  (cytosol)
   MetaNetX MNXR3619

21. sedoheptulose 7-phosphate isomerase (reversible) (S7PIr), EC 5.3.1.-
   Sedoheptulose 7-phosphate <-> D-Glycero-D-manno-heptose 7-phosphate  (cytosol)
   MetaNetX MNXR19002

22. D-glycero-D-manno-heptose 7-phosphate kinase (GMHEPK), EC 2.7.1.167, 2.7.7.70
   ATP + D-Glycero-D-manno-heptose 7-phosphate -> ADP + D-Glycero-D-manno-heptose 1,7-bisphosphate + H+  (cytosol)
   MetaNetX MNXR58824

23. D-glycero-D-manno-heptose 1,7-bisphosphate phosphatase (GMHEPPA), EC 3.1.3.82, 3.1.3.83
   D-Glycero-D-manno-heptose 1,7-bisphosphate + H2O -> D-Glycero-D-manno-heptose 1-phosphate + phosphate  (cytosol)
   Genes: A1SW_RS20035 or WP_001298457.1
   MetaNetX MNXR2786

24. D-glycero-D-manno-hepose 1-phosphate adenyltransferase (GMHEPAT), EC 2.7.1.167, 2.7.7.70
   ATP + D-Glycero-D-manno-heptose 1-phosphate + H+ -> ADP-D-glycero-D-manno-heptose + Diphosphate  (cytosol)
   MetaNetX MNXR74523

25. ADP-D-glycero-D-manno-heptose epimerase (AGMHE), EC 5.1.3.20
   ADP-D-glycero-D-manno-heptose -> ADP-L-glycero-D-manno-heptose  (cytosol)
   Genes: A1SW_RS01415 or WP_001295733.1
   MetaNetX MNXR74422

26. dTDP-4-dehydrorhamnose reductase, reversible (TDPDRRr), EC 1.1.1.133
   dTDP-4-dehydro-6-deoxy-L-mannose(2-) + H+ + NADPH <-> dTDP-L-rhamnose + NADP+  (cytosol)
   Genes: A1SW_RS10565 or A1SW_RS10565
   MetaNetX MNXR69950

27. UDP-3-O-acetylglucosamine deacetylase (UHGADA), EC 3.5.1.108
   H2O + UDP-3-O-(3-hydroxytetradecanoyl)-N-acetylglucosamine -> Acetate + UDP-3-O-(3-hydroxytetradecanoyl)-D-glucosamine  (cytosol)
   Genes: WP_000595482.1 or A1SW_RS20560
   MetaNetX MNXR56025

28. UDP-3-O-(3-hydroxymyristoyl)glucosamine acyltransferase (U23GAAT), EC 2.3.1.191
   (R)-3-Hydroxytetradecanoyl-[acyl-carrier protein] + UDP-3-O-(3-hydroxytetradecanoyl)-D-glucosamine -> acyl carrier protein + H+ + UDP-2,3-bis(3-hydroxytetradecanoyl)glucosamine  (cytosol)
   Genes: A1SW_RS20145
   MetaNetX MNXR38093

29. Lipid A disaccaride synthase (LPADSS), EC 2.4.1.182
   2,3-Bis(3-hydroxytetradecanoyl)-beta-D-glucosaminyl 1-phosphate + UDP-2,3-bis(3-hydroxytetradecanoyl)glucosamine -> H+ + Lipid A Disaccharide + UDP  (cytosol)
   Genes: A1SW_RS20130 or WP_000139678.1
   MetaNetX MNXR55674

30. Tetraacyldisaccharide 4kinase (TDSK), EC 2.7.1.130
   ATP + Lipid A Disaccharide -> ADP + H+ + 2,3,23-Tetrakis(beta-hydroxymyristoyl)-D-glucosaminyl-1,6-beta-D-glucosamine 1,4-bisphosphate  (cytosol)
   Genes: WP_000570549.1 or A1SW_RS16540
   MetaNetX MNXR5010

31. UDP-sugar hydrolase (USHD), EC 3.6.1.45
   H2O + UDP-2,3-bis(3-hydroxytetradecanoyl)glucosamine -> 2 H+ + 2,3-Bis(3-hydroxytetradecanoyl)-beta-D-glucosaminyl 1-phosphate + UMP  (cytosol)
   Genes: A1SW_RS18475
   MetaNetX MNXR5314